# Sulfoquinovose metabolism - Leptolyngbya sp. 15MV
KEGG pathway lepv00566
Organism: Leptolyngbya sp. 15MV (Prokaryotes > Bacteria > Cyanobacteriota > Leptolyngbya)
Derived from the reference map by orthology, which does not show that the pathway is active here.
Only part of this genome's gene assignments is listed here.

[Reactions]
(2R)-3-Sulfolactate <=> 3-Sulfopyruvate. (2R)-3-Sulfolactate + NAD+ <=> 3-Sulfopyruvate + NADH + H+ (R07136, EC 1.1.1.37). Catalysed by malate dehydrogenase: J4558_09355.
Links (2R)-3-Sulfolactate and Pyruvate. (2R)-3-Sulfolactate <=> Pyruvate + HSO3- (R07633, EC 4.4.1.24). Catalysed by (2R)-sulfolactate sulfo-lyase subunit alpha: J4558_23790.
